Nicotinate and nicotinamide metabolism in Mycobacterium tuberculosis KZN 605
Subsystem of Path2Models BMID000000142107, a genome-scale metabolic model of Mycobacterium tuberculosis KZN 605. It holds 17 reactions and 15 genes.
The model assigns no subsystems; reactions are grouped by the KEGG pathway of their KEGG reaction, so a group may be only a fragment of its pathway. Arrows are two-way because the pipeline did not curate directions.

- H(+) + hydrogen peroxide + Iminoaspartate ⇌ dioxygen + L-aspartate(1-) in the intracellular. L-aspartate:oxygen oxidoreductase (EC 1.4.3.16), encoded by TBXG_002381.
- H(+) + H(+) + Iminoaspartate + NADPH ⇌ L-aspartate(1-) + NADP(+) in the intracellular. L-aspartate:NADP+ oxidoreductase (deaminating) (EC 1.4.1.21), encoded by TBXG_002381.
- H(+) + H(+) + NADH(2-) + Iminoaspartate ⇌ L-aspartate(1-) + NAD(+) in the intracellular. L-aspartate:NAD+ oxidoreductase (deaminating) (EC 1.4.1.21), encoded by TBXG_002381.
- H2O + ATP + deamido-NAD(2-) + L-glutamine zwitterion ⇌ H(+) + diphosphate(3-) + AMP + NAD(+) + L-glutamate in the intracellular. Deamido-NAD+:L-glutamine amido-ligase (AMP-forming) (EC 6.3.1.5, 6.3.5.1), encoded by TBXG_001520.
- H2O + NAD(+) ⇌ 2 H(+) + AMP + beta-nicotinamide D-ribonucleotide in the intracellular. NAD+ phosphohydrolase (EC 3.6.1.22, 3.6.1.9, 6.5.1.2), encoded by TBXG_003222.
- H(+) + ATP + beta-nicotinamide D-ribonucleotide ⇌ diphosphate(3-) + NAD(+) in the intracellular. ATP:nicotinamide-nucleotide adenylyltransferase (EC 2.7.7.1, 2.7.7.18), encoded by TBXG_001539.
- H(+) + NADP(+) + ADP ⇌ ATP + NAD(+) in the intracellular. ATP:NAD+ 2'-phosphotransferase (EC 2.7.1.23), encoded by TBXG_002283 or TBXG_000157 or TBXG_000158 or TBXG_000159 or TBXG_001252.
- NADPH + NAD(+) ⇌ NADH(2-) + NADP(+) in the intracellular. NADPH:NAD+ oxidoreductase (EC 1.6.1.1, 1.6.1.2), encoded by TBXG_001252 or TBXG_000157 or TBXG_000158 or TBXG_000159 or TBXG_002283.
- H(+) + diphosphate(3-) + AMP + NAD(+) ⇌ NH4(+) + ATP + deamido-NAD(2-) in the intracellular. deamido-NAD+:ammonia ligase (AMP-forming) (EC 6.3.1.5, 6.3.5.1), encoded by TBXG_001520.
- H2O + deamido-NAD(2-) ⇌ 2 H(+) + AMP + nicotinate beta-D-ribonucleotide in the intracellular. Deamino-NAD+ nucleotidohydrolase (EC 3.6.1.22, 3.6.1.9), encoded by TBXG_003222.
- 2 H(+) + 5-phosphoribosyl diphosphate + quinolinate(2-) ⇌ diphosphate(3-) + CO(2) + nicotinate beta-D-ribonucleotide in the intracellular. Nicotinate-nucleotide:pyrophosphate phosphoribosyltransferase (carboxylating) (EC 2.4.2.19), encoded by TBXG_002380.
- H(+) + nicotinate beta-D-ribonucleotide + ATP ⇌ diphosphate(3-) + deamido-NAD(2-) in the intracellular. ATP:nicotinamide-nucleotide adenylyltransferase (EC 2.7.7.1, 2.7.7.18), encoded by TBXG_001539.
- H(+) + nicotinate + 5-phosphoribosyl diphosphate ⇌ diphosphate(3-) + nicotinate beta-D-ribonucleotide in the intracellular. Nicotinate D-ribonucleotide:diphosphate phosphoribosyltransferase (EC 2.4.2.11), encoded by TBXG_000575 or TBXG_002628.
- Iminoaspartate + glycerone phosphate ⇌ 2 H2O + quinolinate(2-) + phosphate in the intracellular. glycerone phosphate:iminosuccinate alkyltransferase (cyclizing) (EC 2.5.1.72), encoded by TBXG_002382.
- H(+) + nicotinate + alpha-D-ribose 1-phosphate(2-) ⇌ beta-D-ribosylnicotinate + phosphate in the intracellular. Nicotinate D-ribonucleoside:orthophosphate ribosyltransferase (EC 2.4.2.1), encoded by TBXG_003335.
- H(+) + nicotinamide + beta-D-ribose ⇌ beta-nicotinamide D-riboside + H2O in the intracellular. N-ribosylnicotinamide ribohydrolase (EC 3.2.2.1, 3.2.2.3), encoded by TBXG_003418.
- H(+) + nicotinamide + alpha-D-ribose 1-phosphate(2-) ⇌ beta-nicotinamide D-riboside + phosphate in the intracellular. N-Ribosylnicotinamide:orthophosphate ribosyltransferase (EC 2.4.2.1), encoded by TBXG_003335.